Biotin metabolism in Escherichia hermannii NBRC 105704
Subsystem of AGORA 1.03 Escherichia hermannii NBRC 105704, a genome-scale metabolic model of Escherichia hermannii NBRC 105704. It holds 18 reactions and 14 genes.

reaction | equation | compartment | EC | gene rule | PMID
AOXSr: 8-amino-7-oxononanoate synthase | L-alanine + proton + Pimeloyl-CoA <=> 8-Amino-7-oxononanoate + carbon dioxide + Coenzyme A | cytosol | 2.3.1.47 | g.24323.CDS.3458 | -
AMAOTr: adenosylmethionine-8-amino-7-oxononanoate transaminase | 8-Amino-7-oxononanoate + S-Adenosyl-L-methionine <=> S-Adenosyl-4-methylthio-2-oxobutanoate + 7,8-Diaminononanoate | cytosol | 2.6.1.62 | 1115512.3.peg.3957 | -
DBTS: dethiobiotin synthase | ATP + carbon dioxide + 7,8-Diaminononanoate => ADP + Dethiobiotin + 3 proton + hydrogenphosphate | cytosol | 6.3.3.3 | 1115512.3.peg.2227 or 1115512.3.peg.3953 | -
BTS4: Biotin synthase | S-Adenosyl-L-methionine + Dethiobiotin + Sulfur => Biotin + 5-Deoxyadenosine + proton + L-methionine | cytosol | 2.8.1.6 | 1115512.3.peg.3956 | -
AOXSr2: 8-amino-7-oxononanoate synthase (pimeloyl-ACP) | L-alanine + proton + Pimeloyl-ACP <=> 8-Amino-7-oxononanoate + acyl carrier protein + carbon dioxide | cytosol | 2.3.1.47 | 1115512.3.peg.3955 | -
BSORx: Biotin sulfoxide reductase | d-biotin d-sulfoxide + proton + Nicotinamide adenine dinucleotide - reduced => Biotin + Water + Nicotinamide adenine dinucleotide | cytosol | - | g.24323.CDS.1687 | -
BSORy: Biotin sulfoxide reductase | d-biotin d-sulfoxide + proton + Nicotinamide adenine dinucleotide phosphate - reduced => Biotin + Water + Nicotinamide adenine dinucleotide phosphate | cytosol | 1.-.-.- | g.24323.CDS.1687 | -
BTNCLi: biotin-carboxyl-carrier-protein:carbon-dioxide ligase (ADP-forming) | Holocarboxylase (biotin covalent bound to Lys residue of apoC) + ATP + Bicarbonate => ADP + Carboxybiotin-carboxyl-carrier protein + proton + hydrogenphosphate | cytosol | - | g.24323.CDS.3643 and g.24323.CDS.4025 and g.24323.CDS.3857 and unknown gene | -
BTND1: Biotinidase (Biotin) | Biocytin + Water => Biotin + L-lysinium(1+) | cytosol | 3.5.1.12 | g.24323.CDS.2192 or g.24323.CDS.2290 | -
MALCOACD: Malonyl-CoA condensation catalyzed by FabH | proton + Malonyl-[acyl-carrier protein] + Malonyl-CoA methyl ester => 3-ketoglutaryl-ACP methyl ester + carbon dioxide + Coenzyme A | cytosol | - | 1115512.3.peg.3954 | -
3OAACPR1: 3-ketoacyl-ACP-reductase (FabG) | 3-ketoglutaryl-ACP methyl ester + proton + Nicotinamide adenine dinucleotide phosphate - reduced => 3-hydroxyglutaryl-ACP methyl ester + Nicotinamide adenine dinucleotide phosphate | cytosol | - | 1115512.3.peg.3954 | -
3HACPR1: 3-hydroxyacyl-ACP-dehydratase (FabZ) | 3-hydroxyglutaryl-ACP methyl ester => Enoylglutaryl-ACP methyl ester + Water | cytosol | - | 1115512.3.peg.3954 | -
EACPR1: Enoyl-ACP-reductase (FabI) | Enoylglutaryl-ACP methyl ester + proton + Nicotinamide adenine dinucleotide phosphate - reduced => Glutaryl-ACP methyl ester + Nicotinamide adenine dinucleotide phosphate | cytosol | - | 1115512.3.peg.3954 | -
GACPCD: Glutaryl-ACP condensation catalyzed by FabB or FabF | Glutaryl-ACP methyl ester + proton + Malonyl-[acyl-carrier protein] => 3-ketopimeloyl-ACP methyl ester + acyl carrier protein + carbon dioxide | cytosol | - | 1115512.3.peg.3954 | -
3OAACPR2: 3-ketoacyl-ACP-reductase (FabG) | 3-ketopimeloyl-ACP methyl ester + proton + Nicotinamide adenine dinucleotide phosphate - reduced => 3-hydroxypimeloyl-ACP methyl ester + Nicotinamide adenine dinucleotide phosphate | cytosol | - | 1115512.3.peg.3954 | -
3HACPR2: 3-hydroxyacyl-ACP-dehydratase (FabZ) | 3-hydroxypimeloyl-ACP methyl ester => Enoylpimeloyl-ACP methyl ester + Water | cytosol | - | 1115512.3.peg.3954 | -
EACPR2: Enoyl-ACP-reductase (FabI) | Enoylpimeloyl-ACP methyl ester + proton + Nicotinamide adenine dinucleotide phosphate - reduced => Nicotinamide adenine dinucleotide phosphate + Pimeloyl-ACP methyl ester | cytosol | - | 1115512.3.peg.3954 | -
PMACPME: Cleavage of ester from pimeloyl-ACP methyl ester (BioH) | Water + Pimeloyl-ACP methyl ester => proton + methanol + Pimeloyl-ACP | cytosol | - | 1115512.3.peg.2528 | -